One subsystem of ecoli (jotech/gapseq), a genome-scale metabolic model of an organism or community that the file does not name: 21 reactions and 39 genes.

- ATP + Acetate ⇌ ADP + Acetylphosphate in the cytosol. ATP:acetate phosphotransferase (EC 2.7.2.1), encoded by NP_416363.1 or NP_416799.1 or NP_416955.1 or NP_416956.1 or NP_417585.2.
- Phosphate + Acetyl-CoA ⇌ CoA + Acetylphosphate in the cytosol. acetyl-CoA:phosphate acetyltransferase (EC 2.3.1.8), encoded by NP_416800.1 or NP_416953.1.
- NAD + L-Malate ⇌ H+ + NADH + Oxaloacetate in the cytosol. (S)-malate:NAD+ oxidoreductase (EC 1.1.1.37), encoded by NP_417703.1.
- NAD + L-Lactate ⇌ H+ + Pyruvate + NADH in the cytosol. (S)-Lactate:NAD+ oxidoreductase (EC 1.1.1.27), encoded by NP_414840.1 or NP_414841.1.
- Pyruvate + CoA → Acetyl-CoA + Formate in the cytosol. Acetyl-CoA:formate C-acetyltransferase (EC 2.3.1.54), encoded by NP_415344.1 or NP_415423.1 or NP_418386.1 or YP_026205.1.
- H+ + Formate → CO2 + H2 in the cytosol. Formate-hydrogen lyase, encoded by (NP_416977.1 or NP_417203.1) and (NP_416978.4 or NP_417202.1) and (NP_416982.1 or NP_417201.1) and (NP_416984.1 or NP_417199.1) and NP_417204.1.
- L-methylmalonyl-CoA ⇌ Succinyl-CoA in the cytosol. (R)-Methylmalonyl-CoA CoA-carbonylmutase (EC 5.4.99.2), encoded by NP_417392.1.
- Succinate + Propionyl-CoA ⇌ Succinyl-CoA + Propionate in the cytosol. Propanoyl-CoA: succinate CoA-transferase (EC 2.8.3.27), encoded by NP_417395.1.
- ATP + Propionate ⇌ ADP + Propionyl phosphate in the cytosol. ATP:propanoate phosphotransferase (EC 2.7.2.15, 2.7.2.1), encoded by NP_416363.1 or NP_416799.1 or NP_416955.1 or NP_416956.1 or NP_417585.2.
- L-Malate ⇌ H2O + Fumarate in the cytosol. (S)-malate hydro-lyase (fumarate-forming) (EC 4.2.1.2), encoded by NP_416128.1 or NP_416129.1 or NP_417404.1 or NP_418546.1 or NP_418562.4.
- Fumarate + Menaquinol 8 → Succinate + Menaquinone 8 in the cytosol. fumarate reductase (EC 1.3.5.1), encoded by (NP_415251.1 or NP_417069.1 or NP_418577.1 or NP_418578.1) and NP_418575.1 and NP_418576.1.
- Succinate + Ubiquinone-8 → Fumarate + Ubiquinol-8 in the cytosol. fumarate reductase complex (i.e. FRD, involved in anaerobic respiration, repressed in aerobic respiration) (EC 1.3.5.1), encoded by (NP_415251.1 or NP_417069.1 or NP_418577.1 or NP_418578.1) and NP_418575.1 and NP_418576.1.
- Fumarate + 2-Demethylmenaquinol 8 → Succinate + 2-Demethylmenaquinone 8 in the cytosol. fumarate reductase (EC 1.3.5.1), encoded by (NP_415251.1 or NP_417069.1 or NP_418577.1 or NP_418578.1) and NP_418575.1 and NP_418576.1.
- Succinate + Ubiquinone-6 → Fumarate + Ubiquinol-6 in the cytosol. Succinic dehydrogenase (EC 1.3.5.1), encoded by (NP_415251.1 or NP_417069.1 or NP_418577.1 or NP_418578.1) and NP_418575.1 and NP_418576.1.
- Fumarate + Menaquinol6 → Succinate + Menaquinone6 in the cytosol. fumarate reductase (EC 1.3.5.1), encoded by (NP_415251.1 or NP_417069.1 or NP_418577.1 or NP_418578.1) and NP_418575.1 and NP_418576.1.
- Fumarate [cytosol] + mql7 [extracellular space] ⇌ Succinate [cytosol] + Menaquinone 7 [extracellular space]. succinate dehydrogenase (menaquinol 7:0 proton) (EC 1.3.5.1), encoded by (NP_415251.1 or NP_417069.1 or NP_418577.1 or NP_418578.1) and NP_418575.1 and NP_418576.1.
- Fumarate [cytosol] + methymenaquinol 7 [extracellular space] → Succinate [cytosol] + methylmenaquinone 7 [extracellular space]. succinate dehydrogenase (methylmenaquinol 7: 0proton) (EC 1.3.5.1), encoded by (NP_415251.1 or NP_417069.1 or NP_418577.1 or NP_418578.1) and NP_418575.1 and NP_418576.1.
- NAD + 3-Mercaptolactate ⇌ H+ + NADH + Mercaptopyruvate in the cytosol. 3-Mercaptolactate:NAD+ oxidoreductase (EC 1.1.1.27), encoded by NP_414840.1 or NP_414841.1.
- NAD + 3-(3,5-Diiodo-4-hydroxyphenyl)lactate ⇌ H+ + NADH + 3,5-Diiodo-4-hydroxyphenylpyruvate in the cytosol. 3-(3,5-Diiodo-4-hydroxyphenyl)lactate:NAD+ oxidoreductase (EC 1.1.1.37), encoded by NP_417703.1.
- CoA + 2-Oxobutyrate → Formate + Propionyl-CoA in the cytosol. propanoyl-CoA:formate C-propanoyltransferase (EC 2.3.1.-, 2.3.1.54), encoded by NP_415423.1 or YP_026205.1.
- H+ + L-methylmalonyl-CoA → CO2 + Propionyl-CoA in the cytosol. methylmalonyl-CoA carboxy-lyase (EC 4.1.1.9), encoded by NP_415613.1 or NP_416319.1 or NP_417394.4.

Subsystem: (S)-lactate fermentation to propanoate, acetate and hydrogen